Escherichia_7 (cgj-tang/MAMBO_MCMC_run), a genome-scale metabolic model of Escherichia coli B088: subsystems with one or two reactions
The model file names no subsystems; reactions are grouped by the subsystem or pathway that their identifiers have in BiGG, VMH, KEGG or MetaCyc, so a group may be only a fragment of its pathway.

methylglyoxal degradation VI
- NAD + (R)-1,2-Propanediol ⇌ NADH + H+ + D-Lactaldehyde in the cytosol_0. Propane 1 2 diol NAD oxidoreductase (EC 1.1.1.77), encoded by fig|550672.3.peg.3020.

Biosynthesis of siderophore group nonribosomal peptides
- H2O + Isochorismate → Pyruvate + 2,3-Dihydroxy-2,3-dihydrobenzoate in the cytosol_0. Isochorismate pyruvate-hydrolase (EC 3.3.2.1), encoded by fig|550672.3.peg.165.
- NAD + 2,3-Dihydroxy-2,3-dihydrobenzoate → NADH + H+ + 2,3-Dihydroxybenzoate in the cytosol_0. 2,3-dihydro-2,3-dihydroxybenzoate:NAD+ oxidoreductase (EC 1.3.1.28), encoded by fig|550672.3.peg.166.

Flavone and flavonol biosynthesis
- UDP-apiose + Cosmetin ⇌ UDP + Apiin in the cytosol_0. UDP apiose apigenin 7 O beta D glucoside 2 O beta D apiofuranosyltransferase (EC 2.4.2.25), encoded by fig|550672.3.peg.423.
- S-Adenosyl-L-methionine + Apigenin ⇌ S-Adenosyl-homocysteine + H+ + Acacetin in the cytosol_0. S Adenosyl L methionine 5 7 4 trihydroxyflavone 4 O methyltransferase (EC 2.1.1.75), encoded by fig|550672.3.peg.2504.

S-adenosyl-L-methionine cycle I
- S-Ribosylhomocysteine → Homocysteine + 4-5-dihydroxy-2-3-pentanedione in the cytosol_0. S ribosylhomocysteine lyase (EC 4.4.1.21), encoded by fig|550672.3.peg.2891.

superpathway of purines degradation in plants
- H2O + H+ + Guanosine ⇌ NH3 + Xanthosine in the cytosol_0. Guanosine aminohydrolase (EC 3.5.4.15), encoded by fig|550672.3.peg.1748.

homospermidine biosynthesis
- Putrescine + Spermidine ⇌ 1,3-Propanediamine + Homospermidine in the cytosol_0. Spermidine putrescine 4 aminobutyltransferase propane 1 3 diamine forming (EC 2.5.1.44, 2.5.1.45), encoded by fig|550672.3.peg.4022.

glycerol-3-phosphate to cytochrome bo oxidase electron transfer
- Glycerol-3-phosphate + Ubiquinone-8 → Glycerone-phosphate + Ubiquinol-8 in the cytosol_0. sn glycerol 3 phosphate ubiquinone 8 oxidoreductase (EC 1.1.5.3, 1.1.99.5), encoded by (fig|550672.3.peg.3469) or ((fig|550672.3.peg.1956) and (fig|550672.3.peg.1957)).
- Glycerol-3-phosphate + 2-Demethylmenaquinone 8 → Glycerone-phosphate + 2-Demethylmenaquinol 8 in the cytosol_0. anaerobic glycerol 3 phosphate dehydrogenase (EC 1.1.5.3, 1.1.99.5), encoded by (fig|550672.3.peg.3469) or ((fig|550672.3.peg.1956) and (fig|550672.3.peg.1957)).

superpathway of (Kdo)2-lipid A biosynthesis
- D-Arabinose5-phosphate ⇌ D-Ribulose5-phosphate in the cytosol_0. D arabinose 5 phosphate aldose ketose isomerase (EC 5.3.1.13), encoded by fig|550672.3.peg.3061.

(aminomethyl)phosphonate degradation
- H2O + PPi → 2 Phosphate + H+ in the cytosol_0. diphosphate phosphohydrolase (EC 3.6.1.1), encoded by fig|550672.3.peg.4576.

Lipid A-core biosynthesis (E. coli K-12)
- 3 H+ + kdo2-lipid a + ADP-L-glycero-D-manno-heptose ⇌ ADP + heptosyl-kdo2-lipidA in the cytosol_0. heptosyltransferase I (LPS core synthesis) (EC 2.4.-.-), encoded by fig|550672.3.peg.3691.
- ADP-L-glycero-D-manno-heptose + heptosyl-kdo2-lipidA ⇌ ADP + heptosyl-heptosyl-kdo2-lipidA in the cytosol_0. heptosyltransferase II (LPS core synthesis) (EC 2.-.-.-), encoded by fig|550672.3.peg.3690.

kievitone detoxification
- Kievitone hydrate ⇌ H2O + Kievitone in the cytosol_0. Kievitone-hydrate hydro-lyase (EC 4.2.1.95), encoded by (fig|550672.3.peg.4389) or (fig|550672.3.peg.757).

Tropane, piperidine and pyridine alkaloid biosynthesis
- 2 Putrescine ⇌ NH3 + Homospermidine in the cytosol_0. Putrescine:putrescine 4-aminobutyltransferase (ammonia-forming) (EC 2.5.1.44), encoded by fig|550672.3.peg.4022.

Phosphonate and phosphinate metabolism
- CTP + Ciliatine ⇌ PPi + H+ + CMPciliatine in the cytosol_0. CTP:ethanolamine-phosphate cytidylyltransferase (EC 2.7.7.14), encoded by fig|550672.3.peg.213.

anaerobic aromatic compound degradation (Thauera aromatica)
- H2O + 6-Oxo-2-hydroxycyclohexane-1-carboxyl-CoA ⇌ H+ + 3-Hydroxypimelyl-CoA in the cytosol_0. rxn03872 (EC 3.1.2.-, 3.7.1.21), encoded by (fig|550672.3.peg.1870) or (fig|550672.3.peg.372).

iron reduction and absorption
- NAD + H+ + 2 Fe2+ ⇌ NADH + 2 fe3 in the cytosol_0. Fe2 NAD oxidoreductase (EC 1.16.1.7), encoded by fig|550672.3.peg.1051.

2-deoxy-D-glucose 6-phosphate degradation
- NAD + 2-Deoxy-D-gluconate ⇌ NADH + H+ + 3-Dehydro-2-deoxy-D-gluconate in the cytosol_0. 2-deoxy-D-gluconate 3-dehydrogenase (EC 1.1.1.125), encoded by fig|550672.3.peg.3060.

spermine and spermidine degradation I
- Acetyl-CoA + Spermidine → CoA + H+ + N1-Acetylspermidine in the cytosol_0. Spermidine acetyltransferase (EC 2.3.1.57), encoded by fig|550672.3.peg.2424.

pyruvate fermentation to opines
- H2O + NAD + beta-Alanopine ⇌ NADH + Pyruvate + H+ + beta-Alanine in the cytosol_0. N D 1 carboxyethyl beta alanine NAD oxidoreductase beta alanine forming (EC 1.5.1.26), encoded by fig|550672.3.peg.4322.

2-O-alpha-mannosyl-D-glycerate degradation
- H2O + 2(alpha-D-Mannosyl-6-phosphate)-D-glycerate ⇌ H+ + Glycerate + D-mannose-6-phosphate in the cytosol_0. 2 O 6 phospho alpha D mannosyl D glycerate 6 phosphomannohydrolase (EC 3.2.1.170), encoded by fig|550672.3.peg.974.

Carbon fixation pathways in prokaryotes
- (3S)-Citryl-CoA ⇌ Acetyl-CoA + Oxaloacetate + H+ in the cytosol_0. 3S citryl CoA oxaloacetate lyase acetyl CoA forming (EC 4.1.3.34), encoded by fig|550672.3.peg.1374.
- Fumarate + FADH2 → FAD + Succinate + H+ in the cytosol_0. Succinate:(acceptor) oxidoreductase (EC 1.3.99.1), encoded by (fig|550672.3.peg.964) or (fig|550672.3.peg.965) or (unknown gene and ((fig|550672.3.peg.4508) or (fig|550672.3.peg.966)) and ((fig|550672.3.peg.4507) or (fig|550672.3.peg.967))) or (fig|550672.3.peg.4505) or (fig|550672.3.peg.4506).

Flavonoid biosynthesis
- NADPH + 4 H+ + 3 Malonyl-CoA + 4-Coumaroyl-CoA ⇌ H2O + NADP + 4 CoA + 3 CO2 + Isoliquiritigenin in the cytosol_0. malonyl-CoA:4-coumaroyl-CoA malonyltransferase (cyclizing, reducing) (EC 1.3.1.-, 2.3.1.170, 2.3.1.74), encoded by fig|550672.3.peg.897.

Steroid biosynthesis
- S-Adenosyl-L-methionine + Cycloartenol ⇌ S-Adenosyl-homocysteine + H+ + 24-Methylenecycloartanol in the cytosol_0. rxn07312 (EC 2.1.1.41), encoded by fig|550672.3.peg.3045.
- S-Adenosyl-L-methionine + Zymosterol ⇌ S-Adenosyl-homocysteine + H+ + Fecosterol in the cytosol_0. S-Adenosyl-L-methionine:zymosterol C-methyltransferase (EC 2.1.1.41), encoded by fig|550672.3.peg.3045.

fructan biosynthesis
- 2 Sucrose ⇌ D-Glucose + 1F-beta-D-Fructosylsucrose in the cytosol_0. sucrose sucrose 1 beta D fructosyltransferase (EC 2.4.1.99), encoded by fig|550672.3.peg.1209.

glycerol degradation I
- Glycerol [cytosol_0] ⇌ Glycerol [extracellular_0]. glycerol transport in/out via diffusion reversible, encoded by fig|550672.3.peg.4006.

Xylene degradation
- Pyruvate + Propanal ⇌ 4-Hydroxy-2-oxohexanoate in the cytosol_0. 4-hydroxy-2-oxopentanoate aldolase(p-xylene) (EC 4.1.3.-, 4.1.3.39, 4.1.3.43), encoded by fig|550672.3.peg.369.

citrate lyase activation
- ATP + Dephospho-CoA ⇌ Adenine + 2'-(5''-triphosphoribosyl)-3'-dephospho-CoA in the cytosol_0. ATP 3 dephospho CoA 5 triphosphoribosyltransferase (EC 2.4.2.52, 2.7.8.25), encoded by fig|550672.3.peg.2224.

superpathway of phospholipid biosynthesis I (bacteria)
- Glycerol-3-phosphate + strcoa → CoA + 1-octadecanoyl-sn-glycerol 3-phosphate in the cytosol_0. acyl CoA sn glycerol 3 phosphate 1 O acyltransferase (EC 2.3.1.15), encoded by fig|550672.3.peg.4122.

Clavulanic acid biosynthesis
- L-Arginine + Glyceraldehyde3-phosphate ⇌ Phosphate + H+ + L-N2-(2-Carboxyethyl)arginine in the cytosol_0. rxn03762 (EC 2.5.1.66), encoded by fig|550672.3.peg.2782.

Arachidonic acid metabolism
- 2 GSH + 15(S)-HPETE ⇌ H2O + Oxidized glutathione + 15(S)-HETE in the cytosol_0. Glutathione: 15-HPETE oxidoreductase (EC 1.11.1.9), encoded by fig|550672.3.peg.2555.
- 2 GSH + 5(S)-HPETE ⇌ H2O + Oxidized glutathione + 5-HETE in the cytosol_0. Glutathione: 5-HPETE oxidoreductase (EC 1.11.1.9), encoded by fig|550672.3.peg.2555.

Lipoic acid metabolism
- ATP + Lipoate ⇌ PPi + Lipoyl-AMP in the cytosol_0. ATP:lipoate adenylyltransferase (EC 2.7.7.63), encoded by (fig|550672.3.peg.4255) or (fig|550672.3.peg.4256).

Indole alkaloid biosynthesis
- S-Adenosyl-L-methionine + 16-Methoxy-2,3-dihydro-3-hydroxytabersonine ⇌ S-Adenosyl-homocysteine + H+ + Deacetoxyvindoline in the cytosol_0. S Adenosyl L methionine 16 methoxy 2 3 dihydro 3 hydroxytabersonine N methyltransferase (EC 2.1.1.99), encoded by fig|550672.3.peg.4405.

D-Arginine and D-ornithine metabolism
- Ornithine ⇌ D-Ornithine in the cytosol_0. ornithine racemase (EC 5.1.1.10, 5.1.1.12, 5.1.1.9), encoded by (fig|550672.3.peg.3919) or (fig|550672.3.peg.2055).
- L-Arginine ⇌ D-Arginine in the cytosol_0. arginine racemase (EC 5.1.1.9), encoded by (fig|550672.3.peg.2055) or (fig|550672.3.peg.3919).

superoxide radicals degradation
- 2 H+ + 2 O2- → O2 + H2O2 in the cytosol_0. Superoxide:superoxide oxidoreductase (EC 1.15.1.1), encoded by (fig|550672.3.peg.3985) or (fig|550672.3.peg.2498) or (fig|550672.3.peg.2487).

TCA cycle VII (acetate-producers)
- L-Malate + Ubiquinone-8 → Oxaloacetate + Ubiquinol-8 in the cytosol_0. FAD dependent malate dehydrogenase (EC 1.1.5.4, 1.1.99.16), encoded by fig|550672.3.peg.1931.

glucose and glucose-1-phosphate degradation
- H2O + Glucose-1-phosphate → Phosphate + D-Glucose in the cytosol_0. D-Glucose-1-phosphate phosphohydrolase (EC 3.1.3.10), encoded by fig|550672.3.peg.1282.

rubber biosynthesis
- Isopentenyldiphosphate + Farnesyldiphosphate → PPi + H+ + trans,trans,cis-Geranylgeranyl diphosphate in the cytosol_0. Farnesyl diphosphate Isopentenyl diphosphate farnesyl cistransferase (EC 2.5.1.-), encoded by fig|550672.3.peg.4444.

sophoraflavanone G biosynthesis
- DMAPP + Leachianone G ⇌ PPi + H+ + Sophoraflavanone G in the cytosol_0. dimethylallyl-diphosphate:leachianone-G 2''-dimethylallyltransferase (EC 2.5.1.71), encoded by fig|550672.3.peg.4521.
- DMAPP + Naringenin ⇌ PPi + H+ + Flavaprenin in the cytosol_0. dimethylallyl-diphosphate:naringenin 8-dimethylallyltransferase (EC 2.5.1.70), encoded by fig|550672.3.peg.4010.

Polyketide sugar unit biosynthesis
- dTDP-4-oxo-2,6-dideoxy-D-glucose ⇌ dTDP-4-oxo-2,6-dideoxy-L-mannose in the cytosol_0. dTDP-4-oxo-2,6-dideoxy-D-glucose 3,5-epimerase (EC 5.1.3.-), encoded by fig|550672.3.peg.1750.

galactitol degradation
- NAD + Galactitol 1-phosphate ⇌ NADH + L-Tagatose 6-phosphate in the cytosol_0. galactitol-1-phosphate:NAD+ oxidoreductase (EC 1.1.1.251), encoded by fig|550672.3.peg.1807.

glycerol degradation V
- Phosphoenolpyruvate + Glycerone ⇌ Pyruvate + Glycerone-phosphate in the cytosol_0. Phosphoenolpyruvate:glycerone phosphotransferase (EC 2.7.1.121), encoded by (fig|550672.3.peg.1499) or (fig|550672.3.peg.1499) or (fig|550672.3.peg.1499) or (fig|550672.3.peg.1500) or (fig|550672.3.peg.1499) or (fig|550672.3.peg.1501).

formaldehyde oxidation II (glutathione-dependent)
- NADP + S-(Hydroxymethyl)glutathione ⇌ NADPH + H+ + S-Formylglutathione in the cytosol_0. S-(hydroxymethyl)glutathione:NADP+ oxidoreductase (EC 1.1.1.284), encoded by fig|550672.3.peg.373.

Selenocompound metabolism
- H2O + Selenomethionine ⇌ NH3 + 2-Oxobutyrate + Methaneselenol in the cytosol_0. Selenomethionine methanethiol-lyase (deaminating) (EC 4.4.1.1, 4.4.1.11), encoded by fig|550672.3.peg.1661.
- H2O + ATP + Selenide ⇌ Phosphate + AMP + 2 H+ + Selenophosphate in the cytosol_0. ATP:selenide, water phosphotransferase (EC 2.7.9.3), encoded by fig|550672.3.peg.2614.

heterolactic fermentation
- NAD + 6-Phospho-D-gluconate ⇌ NADH + CO2 + D-Ribulose5-phosphate in the cytosol_0. rxn11040 (EC 1.1.1.343, 1.1.1.44), encoded by fig|550672.3.peg.1752.

superpathway of phospholipid biosynthesis II (plants)
- CTP + N-Methylethanolamine phosphate ⇌ PPi + CDP-N-methylethanolamine in the cytosol_0. CTP:N-methylethanolamine-phosphate cytidylyltransferase (EC 2.7.7.57), encoded by fig|550672.3.peg.2955.

ATP biosynthesis
- ADP [cytosol_0] + Phosphate [cytosol_0] + 4 H+ [extracellular_0] ⇌ H2O [cytosol_0] + ATP [cytosol_0] + 3 H+ [cytosol_0]. F1 ATPase (EC 3.6.3.14, 7.1.2.2), encoded by (fig|550672.3.peg.3815) and (fig|550672.3.peg.3816) and (fig|550672.3.peg.3812) and unknown gene and (fig|550672.3.peg.3820) and (fig|550672.3.peg.3813) and unknown genes and (fig|550672.3.peg.3814).

adenosylcobalamin biosynthesis II (aerobic)
- S-Adenosyl-L-methionine + UroporphyrinogenIII ⇌ S-Adenosyl-homocysteine + H+ + Precorrin 1 in the cytosol_0. S-adenosyl-L-methionine:uroporphyrinogen-III C-methyltransferase (EC 2.1.1.107), encoded by fig|550672.3.peg.3410.
- S-Adenosyl-L-methionine + Precorrin 1 ⇌ S-Adenosyl-homocysteine + Precorrin 2 in the cytosol_0. S-adenosyl-L-methionine:precorrin-1 C-methyltransferase (EC 2.1.1.107), encoded by fig|550672.3.peg.3410.

D-Alanine metabolism
- L-Alanine ⇌ D-Alanine in the cytosol_0. alanine racemase (EC 5.1.1.1), encoded by (fig|550672.3.peg.1491) or (fig|550672.3.peg.4133).
- ATP + 2 D-Alanine → ADP + Phosphate + H+ + Ala-Ala in the cytosol_0. D-AlanineD-Alanine ligase (ADP-forming) (EC 6.3.2.4), encoded by unknown gene.

Penicillin and cephalosporin biosynthesis
- H2O + Penam ⇌ H+ + Penicilloic acid in the cytosol_0. Penicillin hydrolase (EC 3.5.2.6), encoded by fig|550672.3.peg.4504.

Caprolactam degradation
- H2O + O2 + Cyclohexanamine ⇌ NH3 + H2O2 + Cyclohexanone in the cytosol_0. Cyclohexylamine:oxygen oxidoreductase (deaminating) (EC 1.4.3.12), encoded by fig|550672.3.peg.2309.

superpathway of methylglyoxal degradation
- D-Lactate + Ubiquinone-8 → Pyruvate + Ubiquinol-8 in the cytosol_0. D-lactate dehydrogenase (EC 1.1.-.-, 1.1.2.4, 1.1.5.-), encoded by (fig|550672.3.peg.1849) or (fig|550672.3.peg.880).

aerobic respiration I (cytochrome c)
- NADH + H+ + Ubiquinone-8 → NAD + Ubiquinol-8 in the cytosol_0. dihydronicotinamide adenine dinucleotide coenzyme Q reductase (EC 1.6.5.2, 1.6.5.3, 1.6.5.9), encoded by fig|550672.3.peg.1388.
- Succinate + Ubiquinone-8 ⇌ Fumarate + Ubiquinol-8 in the cytosol_0. fumarate reductase complex ie FRD involved in anaerobic respiration repressed in aerobic respiration (EC 1.3.5.1, 1.3.99.1), encoded by ((fig|550672.3.peg.966) or (fig|550672.3.peg.4508)) or ((fig|550672.3.peg.4505) and unknown genes and (fig|550672.3.peg.964) and (fig|550672.3.peg.965) and (fig|550672.3.peg.4506)) or (((fig|550672.3.peg.4508) or (fig|550672.3.peg.966)) and ((fig|550672.3.peg.4507) or (fig|550672.3.peg.967))).

L-methionine degradation II
- L-Methionine ⇌ MTTL + 2-Aminobut-2-enoate in the cytosol_0. L-methionine methanethiol-lyase (EC 4.4.1.11), encoded by fig|550672.3.peg.1661.

lactose degradation II
- H2O + 3-Ketolactose ⇌ beta-D-Glucose + 3-Keto-beta-D-galactose in the cytosol_0. 3-Ketolactose galactohydrolase (EC 3.2.1.23), encoded by fig|550672.3.peg.361.

Toluene degradation
- NAD + (Hydroxymethylphenyl)succinyl-CoA ⇌ NADH + H+ + Benzoylsuccinyl-CoA in the cytosol_0. (3S)-3-Hydroxyacyl-CoA:NAD+ oxidoreductase (EC 1.1.1.35), encoded by (fig|550672.3.peg.3919) or (fig|550672.3.peg.2055).

Carotenoid biosynthesis
- Violaxanthin ⇌ Neoxanthin in the cytosol_0. violaxanthin-neoxanthin isomerase (epoxide-opening) (EC 5.3.99.9), encoded by (fig|550672.3.peg.4265) or (fig|550672.3.peg.992).
- 9'-cis-Neoxanthin ⇌ 9-cis-Violaxanthin in the cytosol_0. violaxanthin neoxanthin isomerase epoxide opening (EC 5.3.99.9), encoded by (fig|550672.3.peg.992) or (fig|550672.3.peg.4265).

ophiobolin F biosynthesis
- Isopentenyldiphosphate + Geranylgeranyl diphosphate → PPi + H+ + pendp in the cytosol_0. geranylgeranyl diphosphate isopentenyl diphosphate transtransferase (EC 2.5.1.81), encoded by fig|550672.3.peg.2780.

Synthesis and degradation of ketone bodies
- NAD + (R)-3-Hydroxybutanoate ⇌ NADH + H+ + Acetoacetate in the cytosol_0. 3 Hydroxybutanoate NAD oxidoreductase (EC 1.1.1.30), encoded by fig|550672.3.peg.2940.

L-carnitine degradation I
- Carnitinyl-CoA ⇌ H2O + crotonobetainyl-CoA in the cytosol_0. Carnityl-CoA dehydratse (EC 4.2.1.-, 4.2.1.149), encoded by fig|550672.3.peg.4309.
- Carnitine [extracellular_0] + gamma-butyrobetaine [cytosol_0] ⇌ Carnitine [cytosol_0] + gamma-butyrobetaine [extracellular_0]. Carnitine/butyrobetaine antiporter, encoded by fig|550672.3.peg.4313.

Benzoate degradation
- H2O + 2-Oxocyclohexane-1-carbonyl-CoA ⇌ 2 H+ + Pimeloyl-CoA in the cytosol_0. rxn03871 (EC 3.1.2.-), encoded by (fig|550672.3.peg.372) or (fig|550672.3.peg.1870).

Metabolism of xenobiotics by cytochrome P450
- NADH + H+ + Chloral hydrate ⇌ H2O + NAD + Trichloroethanol in the cytosol_0. Trichloroethanol:NAD+ oxidoreductase (EC 1.1.1.1), encoded by (fig|550672.3.peg.676) or (fig|550672.3.peg.3951) or (fig|550672.3.peg.2344) or (fig|550672.3.peg.3652) or (fig|550672.3.peg.343) or (fig|550672.3.peg.4613).

Glycosphingolipid biosynthesis - ganglio series
- CMP-N-acetylneuraminate + GM3 ⇌ CMP + H+ + GD3 in the cytosol_0. CMP N acetylneuraminate alpha N acetylneuraminyl 2 3 beta D galactoside alpha 2 8 N acetylneuraminyltransferase (EC 2.4.99.8), encoded by fig|550672.3.peg.438.
- H2O + GM1 ⇌ Galactose + GM2 in the cytosol_0. D Galactosyl N acetyl D galactosaminyl N acetylneuraminyl D galactosyl D glucosylceramide galactohydrolase (EC 3.2.1.23), encoded by fig|550672.3.peg.361.

Zeatin biosynthesis
- ATP + DMAPP ⇌ PPi + H+ + Isopentenyl-ATP in the cytosol_0. 2-Isopentenyl-diphosphate:ATP delta2-isopentenyltransferase (EC 2.5.1.-, 2.5.1.112), encoded by fig|550672.3.peg.2770.
- ADP + DMAPP ⇌ PPi + H+ + Isopentenyl-ADP in the cytosol_0. 2-Isopentenyl-diphosphate:ADP delta2-isopentenyltransferase (EC 2.5.1.-, 2.5.1.112), encoded by fig|550672.3.peg.2770.

pyruvate to cytochrome bo oxidase electron transfer
- H2O + Pyruvate + Ubiquinone-8 → CO2 + Acetate + Ubiquinol-8 in the cytosol_0. pyruvic cytochrome b1 dehydrogenase (EC 1.2.2.2, 1.2.5.1), encoded by fig|550672.3.peg.1146.

long-chain fatty acid activation
- ATP + CoA + ocdca → PPi + AMP + H+ + strcoa in the cytosol_0. acyl coenzyme A ligase (EC 6.2.1.3), encoded by fig|550672.3.peg.1535.
- ATP + CoA + Myristic acid → PPi + AMP + H+ + Myristoyl-CoA in the cytosol_0. acyl coenzyme A ligase (EC 6.2.1.3), encoded by fig|550672.3.peg.1535.

vicianin bioactivation
- Mandelonitrile + Vicianose ⇌ H2O + (R)-Vicianin in the cytosol_0. rxn02604 (EC 3.2.1.119), encoded by (fig|550672.3.peg.3751) or (fig|550672.3.peg.3752).

L-lysine biosynthesis V
- NADPH + H+ + N2-Acetyl-L-aminoadipyl-delta-phosphate → NADP + Phosphate + N2-Acetyl-L-aminoadipate semialdehyde in the cytosol_0. rxn04658 (EC 1.2.1.-), encoded by fig|550672.3.peg.3479.

Sesquiterpenoid and triterpenoid biosynthesis
- Farnesyldiphosphate ⇌ PPi + H+ + alpha-Farnesene in the cytosol_0. 2E 6E farnesyl diphosphate lyase 3E 6E alpha farnesene forming (EC 4.2.3.46), encoded by fig|550672.3.peg.2044.

cinnamate esters biosynthesis
- UDP-glucose + H+ + (E)-Cinnamate ⇌ UDP + trans-Cinnamoyl beta-D-glucoside in the cytosol_0. UDPglucose:trans-cinnamate beta-D-glucosyltransferase (EC 2.4.1.177), encoded by fig|550672.3.peg.3866.

Atrazine degradation
- H2O + Biuret ⇌ NH3 + Allophanate in the cytosol_0. biuret amidohydrolase (EC 3.5.1.84), encoded by fig|550672.3.peg.3341.

superpathway of cytosolic glycolysis (plants), pyruvate dehydrogenase and TCA cycle
- NAD + CoA + 2-Oxoglutarate ⇌ NADH + CO2 + Succinyl-CoA in the cytosol_0. 2 Oxoglutarate dehydrogenase complex (EC 1.2.1.M9, 1.2.4.2, 1.8.1.4), encoded by (fig|550672.3.peg.968) or (fig|550672.3.peg.969).

Styrene degradation
- H2O + Acrylamide → NH3 + Acrylate in the cytosol_0. AMID5 (EC 3.5.1.4), encoded by fig|550672.3.peg.270.

trehalose biosynthesis I
- UDP-glucose + D-glucose-6-phosphate ⇌ UDP + Trehalose 6-phosphate in the cytosol_0. UDPglucose:D-glucose-6-phosphate 1-alpha-D-glucosyltransferase (EC 2.4.1.15), encoded by fig|550672.3.peg.1640.

arsenic detoxification (mammals)
- Arsenite [cytosol_0] ⇌ Arsenite [extracellular_0]. arsenite transporter via uniport, encoded by fig|550672.3.peg.3548.

sedoheptulose bisphosphate bypass
- ATP + Sedoheptulose7-phosphate ⇌ ADP + H+ + Sedoheptulose 1,7-bisphosphate in the cytosol_0. ATP:Sedoheptulose 7-phosphate 1-phosphotransferase (EC 2.7.1.11), encoded by fig|550672.3.peg.3994.

C5-Branched dibasic acid metabolism
- L-Citramalyl-CoA ⇌ H2O + Itaconyl-CoA in the cytosol_0. 3S citramalyl CoA hydro lyase itaconyl CoA forming (EC 4.2.1.56), encoded by fig|550672.3.peg.3764.

L-cysteine degradation III
- HCN + Mercaptopyruvate ⇌ Pyruvate + H+ + Thiocyanate in the cytosol_0. 3-mercaptopyruvate:cyanide sulfurtransferase (EC 2.8.1.2), encoded by fig|550672.3.peg.1012.

superpathway of purine nucleotides de novo biosynthesis II
- ATP + Formate + GAR → ADP + Phosphate + H+ + N-Formyl-GAR in the cytosol_0. glycinamide ribonucleotide transformylase (EC 2.1.2.-), encoded by fig|550672.3.peg.1579.

pentose phosphate pathway (oxidative branch) I
- NADP + D-glucose-6-phosphate ⇌ NADPH + H+ + 6-phospho-D-glucono-1-5-lactone in the cytosol_0. D glucose 6 phosphate NADP 1 oxidoreductase (EC 1.1.1.363, 1.1.1.49), encoded by fig|550672.3.peg.1582.

Monoterpenoid biosynthesis
- H2O + Geranyldiphosphate ⇌ PPi + H+ + Linalool in the cytosol_0. geranyl-diphosphate diphosphate-lyase [(3R)-linalool-forming] (EC 4.2.3.26), encoded by fig|550672.3.peg.1242.

beta-alanine biosynthesis II
- ATP + CoA + Propionate ⇌ PPi + AMP + H+ + Propionyl-CoA in the cytosol_0. Propanoate:CoA ligase (AMP-forming) (EC 6.2.1.1, 6.2.1.17), encoded by fig|550672.3.peg.353.

2'-deoxymugineic acid phytosiderophore biosynthesis
- 3 S-Adenosyl-L-methionine ⇌ 4 H+ + 3 5-Methylthioadenosine + Nicotianamine in the cytosol_0. S adenosyl L methionine S adenosyl L methionine 3 amino 3 carboxypropyltransferase (EC 2.5.1.43), encoded by fig|550672.3.peg.2141.

L-leucine degradation I
- NAD + CoA + 4MOP → NADH + CO2 + Isovaleryl-CoA in the cytosol_0. 4 methyl 2 oxopentanoate NAD oxidoreductase CoA mehtylpropanoylating (EC 1.2.1.25), encoded by unknown gene.